type IV lipoteichoic acid biosynthesis (S. pneumoniae) in Ruminococcus bromii
Subsystem of Generated by homology with MetaCyc database (JunGeng/Microbiota-D3), a genome-scale metabolic model of Ruminococcus bromii. It holds 5 reactions and 10 genes.

reaction | equation | compartment | EC | gene rule | PMID
RXN-18047: (Chol-P-GalNAc)-GalNAc-Rbo-P-Glc-AATGal-PP-undecaprenol phosphocholine transferase | CDP-choline + (Chol-P-GalNAc)-GalNAc-(Rib-ol)-P-Glc-AATGal-PP-undecaprenol → CMP + (Chol-P-GalNAc)-(Chol-P-GalNAc)-(Rib-ol)-P-Glc-AATGal-PP-undecaprenol + H+ | system | - | WP_092976624.1 | -
RXN-18042: AATGal-PP-lipid glucosyltransferase | UDP-alpha-D-glucose + 2-acetamido-4-amino-2,4,6-trideoxy-alpha-D-galactosyl-diphospho-ditrans,octacis-undecaprenol → Glc-AATGal-PP-undecaprenol + H+ + UDP | system | - | WP_092976383.1 | -
RXN-18043: Glc-AATGal-PP-undecaprenol phosphoribityltransferase | CDP-ribitol + Glc-AATGal-PP-undecaprenol → CMP + (Rib-ol)-P-Glc-AATGal-PP-undecaprenol + H+ | system | - | WP_092976386.1 | -
RXN-18044: Rbo-P-Glc-AATGal-PP-undecaprenol N-acetyl-D-galactosamine transferase | UDP-N-acetyl-alpha-D-galactosamine + (Rib-ol)-P-Glc-AATGal-PP-undecaprenol → GalNAc-(Rib-ol)-P-Glc-AATGal-PP-undecaprenol + H+ + UDP | system | - | WP_092976221.1 or WP_092976227.1 or WP_092976230.1 or WP_092976247.1 or WP_092977408.1 or WP_143000445.1 | -
RXN-18045: GalNAc-Rbo-P-Glc-AATGal-PP-undecaprenol N-acetyl-D-galactosamine transferase | UDP-N-acetyl-alpha-D-galactosamine + GalNAc-(Rib-ol)-P-Glc-AATGal-PP-undecaprenol → GalNAc-GalNAc-(Rib-ol)-P-Glc-AATGal-PP-undecaprenol + H+ + UDP | system | - | WP_092976238.1 | -